Fatty acid elongation in Chromobacterium violaceum (strain ATCC 12472 / DSM 30191 / JCM 1249 / NBRC 12614 / NCIMB 9131 / NCTC 9757)
Subsystem of Path2Models BMID000000140220, a genome-scale metabolic model of Chromobacterium violaceum (strain ATCC 12472 / DSM 30191 / JCM 1249 / NBRC 12614 / NCIMB 9131 / NCTC 9757). It holds 20 reactions and 20 genes.
The model assigns no subsystems; reactions are grouped by the KEGG pathway of their KEGG reaction, so a group may be only a fragment of its pathway. Arrows are two-way because the pipeline did not curate directions.

1. butanoyl-CoA:acetyl-CoA C-butanoyltransferase, EC 2.3.1.155, 2.3.1.16, 2.3.1.9
   CoA + 3-oxohexanoyl-CoA ⇌ acetyl-CoA(4-) + butanoyl-CoA  (intracellular)
   Genes: CV_RS10205 [CV_2088] or CV_RS13660 [CV_2790] or CV_RS13330 [CV_2719] or pcaF [CV_4291]

2. Hexanoyl-CoA:acetyl-CoA C-acyltransferase, EC 2.3.1.155, 2.3.1.16, 2.3.1.9
   CoA + 3-oxooctanoyl-CoA ⇌ acetyl-CoA(4-) + hexanoyl-CoA  (intracellular)
   Genes: CV_RS13330 [CV_2719] or pcaF [CV_4291]

3. Octanoyl-CoA:acetyl-CoA C-acyltransferase, EC 2.3.1.155, 2.3.1.16, 2.3.1.9
   CoA + 3-oxodecanoyl-CoA ⇌ acetyl-CoA(4-) + octanoyl-CoA(4-)  (intracellular)
   Genes: CV_RS13330 [CV_2719] or pcaF [CV_4291]

4. Decanoyl-CoA:acetyl-CoA C-acyltransferase, EC 2.3.1.155, 2.3.1.16, 2.3.1.9
   CoA + 3-oxolauroyl-CoA ⇌ acetyl-CoA(4-) + decanoyl-CoA  (intracellular)
   Genes: CV_RS13330 [CV_2719] or pcaF [CV_4291]

5. Lauroyl-CoA:acetyl-CoA C-acyltransferase, EC 2.3.1.155, 2.3.1.16, 2.3.1.9
   CoA + 3-oxotetradecanoyl-CoA ⇌ acetyl-CoA(4-) + lauroyl-CoA(4-)  (intracellular)
   Genes: CV_RS13330 [CV_2719] or pcaF [CV_4291]

6. myristoyl-CoA:acetylCoA C-myristoyltransferase, EC 2.3.1.155, 2.3.1.16, 2.3.1.9
   CoA + 3-oxopalmitoyl-CoA(4-) ⇌ acetyl-CoA(4-) + myristoyl-CoA(4-)  (intracellular)
   Genes: CV_RS13330 [CV_2719] or pcaF [CV_4291]

7. trans-Tetradec-2-enoyl-CoA reductase, EC 1.3.1.38, 1.3.1.8
   H(+) + NADPH + trans-tetradec-2-enoyl-CoA ⇌ myristoyl-CoA(4-) + NADP(+)  (intracellular)
   Genes: CV_RS08745 [CV_1785] or CV_RS10185 [CV_2084] or CV_RS13350 [CV_2723] or CV_RS18895 [CV_3816]

8. hexadecanoyl-CoA:NADP+ trans-2-oxidoreductase, EC 1.3.1.38, 1.3.1.8
   H(+) + (E)-hexadec-2-enoyl-CoA + NADPH ⇌ NADP(+) + palmitoyl-CoA  (intracellular)
   Genes: CV_RS08745 [CV_1785] or CV_RS10185 [CV_2084] or CV_RS13350 [CV_2723] or CV_RS18895 [CV_3816]

9. trans-Dodec-2-enoyl-CoA reductase, EC 1.3.1.38, 1.3.1.8
   H(+) + NADPH + trans-dodec-2-enoyl-CoA(4-) ⇌ lauroyl-CoA(4-) + NADP(+)  (intracellular)
   Genes: CV_RS08745 [CV_1785] or CV_RS10185 [CV_2084] or CV_RS13350 [CV_2723] or CV_RS18895 [CV_3816]

10. trans-Dec-2-enoyl-CoA reductase, EC 1.3.1.38, 1.3.1.8
   H(+) + trans-dec-2-enoyl-CoA + NADPH ⇌ decanoyl-CoA + NADP(+)  (intracellular)
   Genes: CV_RS08745 [CV_1785] or CV_RS10185 [CV_2084] or CV_RS13350 [CV_2723] or CV_RS18895 [CV_3816]

11. trans-Oct-2-enoyl-CoA reductase, EC 1.3.1.38, 1.3.1.8
   H(+) + NADPH + trans-oct-2-enoyl-CoA ⇌ octanoyl-CoA(4-) + NADP(+)  (intracellular)
   Genes: CV_RS08745 [CV_1785] or CV_RS10185 [CV_2084] or CV_RS13350 [CV_2723] or CV_RS18895 [CV_3816]

12. trans-Hex-2-enoyl-CoA reductase, EC 1.3.1.38, 1.3.1.8
   H(+) + NADPH + trans-hex-2-enoyl-CoA ⇌ NADP(+) + hexanoyl-CoA  (intracellular)
   Genes: CV_RS08745 [CV_1785] or CV_RS10185 [CV_2084] or CV_RS13350 [CV_2723] or CV_RS18895 [CV_3816]

13. Palmitoyl-CoA hydrolase, EC 3.1.2.2, 3.1.2.22
   H2O + palmitoyl-CoA ⇌ H(+) + palmitate + CoA  (intracellular)
   Genes: CV_RS18480 [CV_3735] or CV_RS00405 [CV_0093] or CV_RS07125 [CV_1459] or CV_RS20020 [CV_4051] or MetaCyc_GHUD_1185_MONOMER

14. (S)-hydroxyhexanoyl-CoA:NAD+ oxidoreductase, EC 1.1.1.211, 1.1.1.35
   H(+) + NADH(2-) + 3-oxohexanoyl-CoA ⇌ (S)-3-hydroxyhexanoyl-CoA + NAD(+)  (intracellular)
   Genes: CV_RS13335 [CV_2720]

15. (S)-hydroxyoctanoyl-CoA:NAD+ oxidoreductase, EC 1.1.1.211, 1.1.1.35
   H(+) + NADH(2-) + 3-oxooctanoyl-CoA ⇌ (S)-3-hydroxyoctanoyl-CoA + NAD(+)  (intracellular)
   Genes: CV_RS13335 [CV_2720]

16. (S)-hydroxydecanoyl-CoA:NAD+ oxidoreductase, EC 1.1.1.211, 1.1.1.35
   H(+) + NADH(2-) + 3-oxodecanoyl-CoA ⇌ (S)-3-hydroxydecanoyl-CoA + NAD(+)  (intracellular)
   Genes: CV_RS13335 [CV_2720]

17. (S)-Hydroxydecanoyl-CoA hydro-lyase, EC 4.2.1.17, 4.2.1.74
   H2O + trans-dec-2-enoyl-CoA ⇌ (S)-3-hydroxydecanoyl-CoA  (intracellular)
   Genes: MetaCyc_GHUD_1600_MONOMER or MetaCyc_GHUD_1812_MONOMER or MetaCyc_GHUD_2137_MONOMER or MetaCyc_GHUD_2138_MONOMER or MetaCyc_GHUD_2541_MONOMER or MetaCyc_GHUD_3126_MONOMER

18. (S)-3-hydroxydodecanoyl-CoA:NAD+ oxidoreductase, EC 1.1.1.211, 1.1.1.35
   H(+) + NADH(2-) + 3-oxolauroyl-CoA ⇌ (S)-3-hydroxylauroyl-CoA + NAD(+)  (intracellular)
   Genes: CV_RS13335 [CV_2720]

19. (S)-3-Hydroxytetradecanoyl-CoA:NAD+ oxidoreductase, EC 1.1.1.211, 1.1.1.35
   H(+) + NADH(2-) + 3-oxotetradecanoyl-CoA ⇌ (S)-3-hydroxytetradecanoyl-CoA + NAD(+)  (intracellular)
   Genes: CV_RS13335 [CV_2720]

20. (S)-3-Hydroxyhexadecanoyl-CoA:NAD+ oxidoreductase, EC 1.1.1.211, 1.1.1.35
   H(+) + NADH(2-) + 3-oxopalmitoyl-CoA(4-) ⇌ NAD(+) + (S)-3-hydroxypalmitoyl-CoA  (intracellular)
   Genes: CV_RS13335 [CV_2720]

Genes: CV_RS10205, CV_RS13660, CV_RS13330, pcaF, CV_RS13335, CV_RS18480, CV_RS00405, CV_RS07125, CV_RS20020, MetaCyc_GHUD_1185_MONOMER, CV_RS08745, CV_RS10185, CV_RS13350, CV_RS18895, MetaCyc_GHUD_1600_MONOMER, MetaCyc_GHUD_1812_MONOMER, MetaCyc_GHUD_2137_MONOMER, MetaCyc_GHUD_2138_MONOMER, MetaCyc_GHUD_2541_MONOMER, MetaCyc_GHUD_3126_MONOMER